Cofactor and Prosthetic Group Biosynthesis in an organism or community that the file does not name
Subsystem of Synechocystis-fame.v1 (cnapy-org/metabolic-pathway-maps), a genome-scale metabolic model of an organism or community that the file does not name. It holds 67 reactions.
The model file names no subsystems; reactions are grouped by the subsystem or pathway that their identifiers have in BiGG, VMH, KEGG or MetaCyc, so a group may be only a fragment of its pathway.

- ATP + Thiamin -> ADP + H+ + Thiamin monophosphate in the cytosol. thiamine kinase (EC 2.7.1.89), no gene assigned.
- L-Glutamine + chorismate -> L-Glutamate + 4-amino-4-deoxychorismate in the cytosol. 4-amino-4-deoxychorismate synthase (EC 2.6.1.85), no gene assigned.
- 4-amino-4-deoxychorismate -> H+ + Pyruvate + 4-Aminobenzoate in the cytosol. 4-aminobenzoate synthase (EC 4.1.3.38), no gene assigned.
- H+ + Pyruvate + Glyceraldehyde 3-phosphate -> CO2 + 1-deoxy-D-xylulose 5-phosphate in the cytosol. 1-deoxy-D-xylulose 5-phosphate synthase (EC 2.2.1.7), no gene assigned.
- ATP + L-Cysteine + 1-deoxy-D-xylulose 5-phosphate + L-Tyrosine -> H+ + CO2 + H2O + Diphosphate + AMP + L-Alanine + 4-Hydroxy-benzyl alcohol + 4-Methyl-5-(2-phosphoethyl)-thiazole in the cytosol. thiazole phosphate synthesis, no gene assigned.
- H+ + 4-Methyl-5-(2-phosphoethyl)-thiazole + 2-Methyl-4-amino-5-hydroxymethylpyrimidine diphosphate -> Diphosphate + Thiamin monophosphate in the cytosol. thiamine-phosphate diphosphorylase (EC 2.5.1.3), no gene assigned.
- H+ + L-Alanine + Pimeloyl-CoA <-> CO2 + Coenzyme A + 8-Amino-7-oxononanoate in the cytosol. 8-amino-7-oxononanoate synthase (EC 2.3.1.47), no gene assigned.
- Nicotinamide adenine dinucleotide + 1-deoxy-D-xylulose 5-phosphate + O-Phospho-4-hydroxy-L-threonine -> H+ + Nicotinamide adenine dinucleotide - reduced + CO2 + 2 H2O + Phosphate + Pyridoxine 5'-phosphate in the cytosol. Pyridoxine 5'-phosphate synthase, no gene assigned.
- H+ + Nicotinamide adenine dinucleotide phosphate - reduced + 1-deoxy-D-xylulose 5-phosphate -> Nicotinamide adenine dinucleotide phosphate + 2-C-methyl-D-erythritol 4-phosphate in the cytosol. 1-deoxy-D-xylulose reductoisomerase (EC 1.1.1.267), no gene assigned.
- H+ + CTP + 2-C-methyl-D-erythritol 4-phosphate -> Diphosphate + 4-(cytidine 5'-diphospho)-2-C-methyl-D-erythritol in the cytosol. 2-C-methyl-D-erythritol 4-phosphate cytidylyltransferase (EC 2.7.7.60), no gene assigned.
- ATP + 4-(cytidine 5'-diphospho)-2-C-methyl-D-erythritol -> ADP + H+ + 2-phospho-4-(cytidine 5'-diphospho)-2-C-methyl-D-erythritol in the cytosol. 4-(cytidine 5'-diphospho)-2-C-methyl-D-erythritol kinase (EC 2.7.1.148), no gene assigned.
- 2-phospho-4-(cytidine 5'-diphospho)-2-C-methyl-D-erythritol -> CMP + 2-C-methyl-D-erythritol 2,4-cyclodiphosphate in the cytosol. 2-C-methyl-D-erythritol 2,4-cyclodiphosphate synthase (EC 4.6.1.12), no gene assigned.
- ATP + L-Glutamate + tRNA (Glu) -> Diphosphate + AMP + L-Glutamyl-tRNA(Glu) in the cytosol. Glutamyl-tRNA synthetase (EC 6.1.1, 6.1.1.17, 6.1.1.24), no gene assigned.
- H+ + Nicotinamide adenine dinucleotide phosphate - reduced + L-Glutamyl-tRNA(Glu) -> Nicotinamide adenine dinucleotide phosphate + L-Glutamate 1-semialdehyde + tRNA (Glu) in the cytosol. glutamyl-tRNA reductase (EC 1.2.1.70), no gene assigned.
- ATP + L-Glutamate + L-Cysteine -> ADP + H+ + Phosphate + gamma-L-Glutamyl-L-cysteine in the cytosol. gamma-glutamylcysteine synthetase (EC 6.3.2.2), no gene assigned.
- ATP + Glycine + gamma-L-Glutamyl-L-cysteine -> ADP + H+ + Phosphate + Reduced glutathione in the cytosol. glutathione synthetase (EC 6.3.2.3), no gene assigned.
- ATP + L-Glutamate + Dihydropteroate -> ADP + H+ + Phosphate + 7,8-Dihydrofolate in the cytosol. dihydrofolate synthase (EC 6.3.2.12, 6.3.2.17), no gene assigned.
- H+ + Nicotinamide adenine dinucleotide phosphate - reduced + 7,8-Dihydrofolate <-> Nicotinamide adenine dinucleotide phosphate + 5,6,7,8-Tetrahydrofolate in the cytosol. dihydrofolate reductase (EC 1.5.1.3), no gene assigned.
- H+ + L-Aspartate -> CO2 + beta-Alanine in the cytosol. aspartate 1-decarboxylase (EC 4.1.1.11, 4.1.1.15), no gene assigned.
- ATP + beta-Alanine + (R)-Pantoate -> H+ + Diphosphate + AMP + (R)-Pantothenate in the cytosol. pantothenate synthase (EC 6.3.2.1), no gene assigned.
- ATP + (R)-Pantothenate -> ADP + H+ + D-4'-Phosphopantothenate in the cytosol. pantothenate kinase (EC 2.7.1.33), no gene assigned.
- ATP + Dephospho-CoA -> ADP + H+ + Coenzyme A in the cytosol. dephospho-CoA kinase (EC 2.7.1.24), no gene assigned.
- chorismate <-> Isochorismate in the cytosol. isochorismate synthase (EC 5.4.4.2), no gene assigned.
- Isochorismate + Succinate semialdehyde-thiamin diphosphate anion -> Pyruvate + Thiamine diphosphate + 2-Succinyl-6-hydroxy-2,4-cyclohexadiene-1-carboxylate in the cytosol. 2-succinyl-6-hydroxy-2,4-cyclohexadiene 1-carboxylate synthase, no gene assigned.
- 2-Succinyl-6-hydroxy-2,4-cyclohexadiene-1-carboxylate -> H2O + o-Succinylbenzoate in the cytosol. O-succinylbenzoate-CoA synthase (EC 4.2.1.113), no gene assigned.
- ATP + Coenzyme A + o-Succinylbenzoate -> Diphosphate + AMP + O-Succinylbenzoyl-CoA in the cytosol. o-succinylbenzoate-CoA ligase (EC 6.2.1.26), no gene assigned.
- O-Succinylbenzoyl-CoA -> Coenzyme A + 1,4-Dihydroxy-2-naphthoate in the cytosol. naphthoate synthase (EC 4.1.3.36), no gene assigned.
- H+ + 2-Oxoglutarate + Thiamine diphosphate -> CO2 + Succinate semialdehyde-thiamin diphosphate anion in the cytosol. 2-oxoglutarate decarboxylase (EC 4.1.1.71), no gene assigned.
- H2O + GTP -> H+ + Formate + 2-Amino-4-hydroxy-6-(erythro-1,2,3-trihydroxypropyl)dihydropteridine triphosphate in the cytosol. GTP cyclohydrolase I (EC 3.5.4.16), no gene assigned.
- H2O + 2-Amino-4-hydroxy-6-(erythro-1,2,3-trihydroxypropyl)dihydropteridine triphosphate -> H+ + Diphosphate + Dihydroneopterin monophosphate in the cytosol. Dihydroneopterin triphosphate pyrophosphatase (EC 3.6.1.67), no gene assigned.
- H2O + Dihydroneopterin monophosphate -> Phosphate + Dihydroneopterin in the cytosol. Dihydroneopterin monophosphate dephosphorylase (EC 3.6.1, 3.6.1.-), no gene assigned.
- ATP + H+ + NMN -> Nicotinamide adenine dinucleotide + Diphosphate in the cytosol. nicotinamide-nucleotide adenylyltransferase (EC 2.7.7.1, 2.7.7.18), no gene assigned.
- S-Adenosyl-L-methionine + Dethiobiotin + Sulfur -> H+ + Biotin + 5'-Deoxyadenosine + L-Methionine in the cytosol. Biotin synthase (EC 2.8.1.6), no gene assigned.
- Isopentenyl diphosphate <-> Dimethylallyl diphosphate in the cytosol. isopentenyl-diphosphate D-isomerase (EC 5.3.3.2), no gene assigned.
- Dimethylallyl diphosphate + Isopentenyl diphosphate -> Diphosphate + Geranyl diphosphate in the cytosol. dimethylallyltranstransferase (EC 2.5.1.1), no gene assigned.
- Isopentenyl diphosphate + Geranyl diphosphate -> Diphosphate + Farnesyl diphosphate in the cytosol. geranyltranstransferase (EC 2.5.1.10), no gene assigned.
- H2O + Protoheme + Farnesyl diphosphate -> Diphosphate + Heme O in the cytosol. Heme O synthase (EC 2.5.1.-), no gene assigned.
- H2O + Heme O -> 4 H+ + Heme A in the cytosol. Heme A synthase (EC 1.3), no gene assigned.
- H+ + Adenosyl cobinamide phosphate + GTP -> Adenosine-GDP-cobinamide + Diphosphate in the cytosol. Adenosyl cobinamide phosphate guanyltransferase (EC 2.7.7.62), no gene assigned.
- Adenosine-GDP-cobinamide + N1-(alpha-D-ribosyl)-5,6-dimethylbenzimidazole -> H+ + Adenosylcobalamin + GMP in the cytosol. Adenosylcobalamin 5'-phosphate synthase (EC 2.7.8.26), no gene assigned.
- Nicotinamide adenine dinucleotide + H2O -> H+ + ADPribose + Nicotinamide in the cytosol. NAD nucleosidase (EC 3.2.2.5, 3.2.2.6, 3.5.1.-), no gene assigned.
- O2 + L-Aspartate -> H+ + Hydrogen peroxide + Iminoaspartate in the cytosol. L-aspartate oxidase (EC 1.4.3.16), no gene assigned.
- Iminoaspartate + Dihydroxyacetone phosphate -> 2 H2O + Phosphate + Quinolinate in the cytosol. quinolinate synthase (EC 2.5.1.72), no gene assigned.
- 2 H+ + 5-Phospho-alpha-D-ribose 1-diphosphate + Quinolinate -> CO2 + Diphosphate + Nicotinate D-ribonucleotide in the cytosol. nicotinate-nucleotide diphosphorylase (carboxylating) (EC 2.4.2.19), no gene assigned.
- H+ + Nicotinamide adenine dinucleotide phosphate - reduced + 5-Amino-6-(5'-phosphoribosylamino)uracil -> Nicotinamide adenine dinucleotide phosphate + 5-Amino-6-(5'-phosphoribitylamino)uracil in the cytosol. 5-amino-6-(5-phosphoribosylamino)uracil reductase (EC 1.1.1.193), no gene assigned.
- H2O + 5-Amino-6-(5'-phosphoribitylamino)uracil -> Phosphate + 4-(1-D-Ribitylamino)-5-aminouracil in the cytosol. pyrimidine phosphatase (EC 3.1.3.-, 3.1.3.104), no gene assigned.
- 3,4-dihydroxy-2-butanone 4-phosphate + 4-(1-D-Ribitylamino)-5-aminouracil -> 2 H2O + Phosphate + 6,7-Dimethyl-8-(1-D-ribityl)lumazine in the cytosol. riboflavin synthase (EC 2.5.1.78, 2.5.1.9), no gene assigned.
- 2 6,7-Dimethyl-8-(1-D-ribityl)lumazine -> Riboflavin + 4-(1-D-Ribitylamino)-5-aminouracil in the cytosol. riboflavin synthase(b) (EC 2.5.1.9), no gene assigned.
- ATP + Riboflavin -> ADP + H+ + FMN in the cytosol. riboflavin kinase (EC 2.7.1.26), no gene assigned.
- ATP + H+ + FMN -> Diphosphate + Flavin adenine dinucleotide oxidized in the cytosol. FMN adenylyltransferase (EC 2.7.7.2), no gene assigned.
- D-Ribulose 5-phosphate -> H+ + 3,4-dihydroxy-2-butanone 4-phosphate + Formate in the cytosol. 3,4-Dihydroxy-2-butanone-4-phosphate synthase (EC 4.1.99.12), no gene assigned.
- H+ + N-((R)-4-Phosphopantothenoyl)-L-cysteine -> CO2 + Pantetheine 4'-phosphate in the cytosol. phosphopantothenoylcysteine decarboxylase (EC 4.1.1.36), no gene assigned.
- H2O + 3-Methyl-2-oxobutanoate + 5,10-Methylenetetrahydrofolate -> 5,6,7,8-Tetrahydrofolate + 2-Dehydropantoate in the cytosol. 3-methyl-2-oxobutanoate hydroxymethyltransferase (EC 2.1.2.11), no gene assigned.
- H+ + Nicotinamide adenine dinucleotide phosphate - reduced + 2-Dehydropantoate -> Nicotinamide adenine dinucleotide phosphate + (R)-Pantoate in the cytosol. 2-dehydropantoate 2-reductase (EC 1.1.1.169), no gene assigned.
- 2 5-Amino-4-oxopentanoate -> H+ + 2 H2O + Porphobilinogen in the cytosol. porphobilinogen synthase (EC 4.2.1.24), no gene assigned.
- H2O + 4 Porphobilinogen -> 4 Ammonium + Hydroxymethylbilane in the cytosol. hydroxymethylbilane synthase (EC 2.5.1.61, 4.3.1.8), no gene assigned.
- Hydroxymethylbilane -> H2O + Uroporphyrinogen III in the cytosol. uroporphyrinogen-III synthase (EC 4.2.1.75), no gene assigned.
- 2 S-Adenosyl-L-methionine + Uroporphyrinogen III -> H+ + 2 S-Adenosyl-L-homocysteine + dihydrosirohydrochlorin in the cytosol. uroporphyrinogen methyltransferase (EC 2.1.1.107), no gene assigned.
- 4 H+ + Uroporphyrinogen III -> 4 CO2 + Coproporphyrinogen III in the cytosol. uroporphyrinogen decarboxylase (uroporphyrinogen III) (EC 4.1.1.37), no gene assigned.
- 2 H+ + O2 + Coproporphyrinogen III -> 2 CO2 + 2 H2O + Protoporphyrinogen IX in the cytosol. coproporphyrinogen oxidase (O2 required) (EC 1.3.3.3), no gene assigned.
- 1.5 O2 + Protoporphyrinogen IX -> 3 H2O + Protoporphyrin in the cytosol. protoporphyrinogen oxidase (aerobic) (EC 1.3.3.4), no gene assigned.
- Fe2+ + Protoporphyrin -> 2 H+ + Protoheme in the cytosol. Ferrochelatase (EC 4.99.1.1), no gene assigned.
- 2 S-Adenosyl-L-methionine + Coproporphyrinogen III -> 2 CO2 + 2 5'-Deoxyadenosine + 2 L-Methionine + Protoporphyrinogen IX in the cytosol. Oxygen Independent coproporphyrinogen-III oxidase (EC 1.3.98.3, 1.3.99.22), no gene assigned.
- O2 + H2O + Pyridoxamine 5'-phosphate -> Ammonium + Hydrogen peroxide + Pyridoxal 5'-phosphate in the cytosol. pyridoxamine 5'-phosphate oxidase (EC 1.4.3.5), no gene assigned.
- H+ + 3-Octaprenyl-4-hydroxybenzoate -> CO2 + 2-Octaprenylphenol in the cytosol. Octaprenyl-hydroxybenzoate decarboxylase (EC 4.1.1.98), no gene assigned.
- ATP + Nicotinamide adenine dinucleotide -> ADP + H+ + Nicotinamide adenine dinucleotide phosphate in the cytosol. NAD kinase (EC 2.7.1.23), no gene assigned.
- 4 ATP + 4 H2O + Adenosyl cobyrinate diamide + 4 L-Glutamine -> 4 ADP + 4 H+ + 4 Phosphate + 4 L-Glutamate + Adenosyl cobyrinate hexaamide, Adenosylcobyric acid in the cytosol. adenosylcobyric acid synthase (glutamine-hydrolysing) (EC 6.3.5.10), no gene assigned.